One subsystem of 46506.2062 (emmamglass/PATHGENN), a genome-scale metabolic model of Bacteroides stercoris: 6 reactions and 8 genes.
The model file names no subsystems; reactions are grouped by the subsystem or pathway that their identifiers have in BiGG, VMH, KEGG or MetaCyc, so a group may be only a fragment of its pathway.
Gene identifiers with a prefix, such as bhan:CGC63_07745, appear to be sequence matches in KEGG and can belong to other species.

1. 1D-myo-Inositol 1-phosphate phosphohydrolase, EC 3.1.3.25
   Inositol 1-phosphate + H2O => L-Inositol + Phosphate  (cytosol)
   Genes: bhan:CGC63_07745 or bth:BT_2801

2. 1D-myo-Inositol 4-phosphate phosphohydrolase, EC 3.1.3.25
   Inositol 4-phosphate + H2O => Phosphate + L-Inositol  (cytosol)
   Genes: bhan:CGC63_07745 or bth:BT_2801

3. scyllo-inositol:NADP+ oxidoreductase, EC 1.1.1.-, 1.1.1.371
   scyllo-Inositol + NADP <=> 2-Inosose + NADPH + H+  (cytosol)
   Genes: liv:LIV_2148 or mpc:Mar181_3514 or sphz:E3D81_07420

4. Scyllo-Inositol:Nad+ Oxidoreductase, EC 1.1.1.-, 1.1.1.370
   scyllo-Inositol + NAD <=> NADH + H+ + 2-Inosose  (cytosol)
   Genes: psac:PSM36_1243

5. Inositol-1,3,4,5-Tetrakisphosphate 3-Phosphatase, EC 3.1.3.62
   Inositol 1,3,4,5-tetrakisphosphate + H2O <=> Ins(1,4,5)P3 + Phosphate  (cytosol)
   Genes: fmo:C4N19_07540

6. D-Chiro-Inositol:Nad+ Oxidoreductase, EC 1.1.1.18, 1.1.1.369
   (+)-chiro-inositol + NAD <=> (2R,3R,4S,5S,6R)-2,3,4,5,6-pentahydroxycyclohexanone + NADH + H+  (cytosol)
   Genes: cdx:CDES_00995

Subsystem: Inositol phosphate metabolism